Path2Models BMID000000141586: N-Glycan biosynthesis
Organism: Acetobacter pasteurianus IFO 3283-07
1 reaction and 2 genes.
The model assigns no subsystems; reactions are grouped by the KEGG pathway of their KEGG reaction, so a group may be only a fragment of its pathway. Arrows are two-way because the pipeline did not curate directions.

1. GDPmannose:dolichyl-phosphate O-beta-D-mannosyltransferase, EC 2.4.1.83
   H(+) + GDP-alpha-D-mannose + Dolichyl phosphate ⇌ Dolichyl phosphate D-mannose + GDP(2-)  (intracellular)
   Genes: APA07_16880 or APA07_24580